One subsystem of 794851.3 (emmamglass/PATHGENN), a genome-scale metabolic model of Helicobacter pylori Sat464: 39 reactions and 11 genes.
The model file names no subsystems; reactions are grouped by the subsystem or pathway that their identifiers have in BiGG, VMH, KEGG or MetaCyc, so a group may be only a fragment of its pathway.
Gene identifiers with a prefix, such as hpt:HPSAT_00960, appear to be sequence matches in KEGG and can belong to other species.

- Myristoyl-ACP + NAD <-> (2E)-Tetradecenoyl-[acp] + NADH + 2 H+ in the cytosol. C-acyltransferase(decarboxylating, oxoacyl- and enoyl-reducing) (EC 1.3.1.9, 2.3.1.86), encoded by hpt:HPSAT_00960.
- NADP + Myristoyl-ACP <-> NADPH + 2 H+ + (2E)-Tetradecenoyl-[acp] in the cytosol. C-acyltransferase(decarboxylating, oxoacyl- and enoyl-reducing and (EC 1.3.1.10, 2.3.1.85), encoded by hpt:HPSAT_00960.
- HMA <-> H2O + (2E)-Tetradecenoyl-[acp] in the cytosol. Fatty-Acid Synthase (EC 2.3.1.85, 2.3.1.86, 4.2.1.59), encoded by hps:HPSH_07120.
- Acetyl-CoA + ATP + H2CO3 -> Malonyl-CoA + ADP + Phosphate + H+ in the cytosol. ACCOACr (EC 6.4.1.2), encoded by hpt:HPSAT_05175 or hpt:HPSAT_04655 or hps:HPSH_05560 or hpt:HPSAT_04020.
- ACP + H+ + Malonyl-CoA <-> CoA + Malonyl-acyl-carrierprotein- in the cytosol. FabD (EC 2.3.1.39, 2.3.1.85, 2.3.1.86), encoded by hps:HPSH_00445.
- Butyryl-ACP + Malonyl-acyl-carrierprotein- <-> CO2 + 3-Oxohexanoyl-[acp] + ACP in the cytosol. 3-oxo-hexanoyl-[acyl-carrier protein] synthase (EC 2.3.1.179, 2.3.1.180, 2.3.1.41), encoded by hpt:HPSAT_04015.
- D-3-Hydroxyhexanoyl-[acp] + NADP <-> 3-Oxohexanoyl-[acp] + NADPH in the cytosol. 3-Hydroxyhexanoyl-[Acyl-Carrier Protein] Reductase (EC 1.1.1.100, 2.3.1.85, 2.3.1.86), encoded by pmx:PERMA_1399 or hpt:HPSAT_04000.
- Myristoyl-ACP + Malonyl-acyl-carrierprotein- <-> CO2 + 3-oxohexadecanoyl-acp + ACP in the cytosol. 3-oxoacyl-[acyl-carrier-protein] synthase (EC 2.3.1.179, 2.3.1.180, 2.3.1.41), encoded by hpt:HPSAT_04015.
- R-3-hydroxypalmitoyl-acyl-carrierprotein- + NADP + 2 H+ <-> 3-oxohexadecanoyl-acp + NADPH in the cytosol. (3R)-3-Hydroxypalmitoyl-[acyl-carrier-protein]:NADP+ oxidoreductase (EC 1.1.1.100, 2.3.1.85, 2.3.1.86), encoded by pmx:PERMA_1399 or hpt:HPSAT_04000.
- Octanoyl-ACP + Malonyl-acyl-carrierprotein- <-> CO2 + 3-oxodecanoyl-acp + ACP in the cytosol. 3-oxo-decanoyl-[acyl-carrier protein] synthase (EC 2.3.1.179, 2.3.1.180, 2.3.1.41), encoded by hpt:HPSAT_04015.
- (R)-3-Hydroxydecanoyl-[acyl-carrier protein] + NADP <-> 3-oxodecanoyl-acp + NADPH + H+ in the cytosol. (3R)-3-Hydroxydecanoyl-[acyl-carrier-protein]:NADP+ oxidoreductase (EC 1.1.1.100, 2.3.1.85, 2.3.1.86), encoded by pmx:PERMA_1399 or hpt:HPSAT_04000.
- Dodecanoyl-ACP + Malonyl-acyl-carrierprotein- <-> CO2 + 3-oxotetradecanoyl-acp + ACP in the cytosol. Beta-Ketoacyl-Acp Synthetase (EC 2.3.1.179, 2.3.1.180, 2.3.1.41), encoded by hpt:HPSAT_04015.
- HMA + NADP <-> 3-oxotetradecanoyl-acp + NADPH in the cytosol. 3-Oxo-Meristoyl-[Acyl-Carrier Protein] Reductase (EC 1.1.1.100, 2.3.1.85, 2.3.1.86), encoded by pmx:PERMA_1399 or hpt:HPSAT_04000.
- H+ + Hexanoyl-ACP + Malonyl-acyl-carrierprotein- <-> CO2 + 3-oxooctanoyl-acp + ACP in the cytosol. 3-oxo-octanoyl-[acyl-carrier protein] synthase (EC 2.3.1.179, 2.3.1.180, 2.3.1.41), encoded by hpt:HPSAT_04015.
- (R)-3-Hydroxyoctanoyl-[acyl-carrier protein] + NADP <-> 3-oxooctanoyl-acp + NADPH + H+ in the cytosol. (3R)-3-Hydroxyoctanoyl-[acyl-carrier-protein]:NADP+ oxidoreductase (EC 1.1.1.100, 2.3.1.85, 2.3.1.86), encoded by pmx:PERMA_1399 or hpt:HPSAT_04000.
- Acetyl-ACP + Malonyl-acyl-carrierprotein- <-> CO2 + Acetoacetyl-ACP + ACP in the cytosol. Acetoacetyl-[Acyl-Carrier Protein] Synthase (EC 2.3.1.179, 2.3.1.180, 2.3.1.41), encoded by hpt:HPSAT_04015.
- (R)-3-Hydroxybutanoyl-[acyl-carrier protein] + NADP <-> Acetoacetyl-ACP + NADPH in the cytosol. (3R)-3-Hydroxybutanoyl-[acyl-carrier protein]:NADP+ oxidoreductase (EC 1.1.1.100, 2.3.1.85, 2.3.1.86), encoded by pmx:PERMA_1399 or hpt:HPSAT_04000.
- Decanoyl-ACP + Malonyl-acyl-carrierprotein- <-> CO2 + 3-oxododecanoyl-acp + ACP in the cytosol. 3-oxo-dodecanoyl-[acyl-carrier protein] synthase (EC 2.3.1.179, 2.3.1.180, 2.3.1.41), encoded by hpt:HPSAT_04015.
- D-3-Hydroxydodecanoyl-[acp] + NADP <-> 3-oxododecanoyl-acp + NADPH in the cytosol. 3-Oxo-Dodecanoyl-[Acyl-Carrier Protein] Reductase (EC 1.1.1.100, 2.3.1.85, 2.3.1.86), encoded by pmx:PERMA_1399 or hpt:HPSAT_04000.
- H+ + hexadecanoyl-acp + Malonyl-acyl-carrierprotein- <-> 3-Oxostearoyl-[acp] + CO2 + ACP in the cytosol. 3-Oxoacyl-[Acyl-Carrier-Protein] Synthase Homolog (EC 2.3.1.-, 2.3.1.179, 2.3.1.41), encoded by hpt:HPSAT_04015.
- Palmitate + ATP + CoA -> Palmitoyl-CoA + PPi + AMP + H+ in the cytosol. Acyl-Coenzyme A Ligase (EC 6.2.1.3), encoded by ful:C4N20_00865.
- (R)-3-Hydroxyoctanoyl-[acyl-carrier protein] <-> H2O + (2E)-Octenoyl-[acp] in the cytosol. Fatty-Acid Synthase (EC 2.3.1.85, 2.3.1.86, 4.2.1.58), encoded by hps:HPSH_07120.
- (2E)-Octenoyl-[acp] + NADPH + H+ <-> Octanoyl-ACP + NADP in the cytosol. Enoyl-[Acyl-Carrier-Protein] Reductase (Nadph) (N-C8:0) (EC 1.3.1.10, 1.3.1.39, 2.3.1.85), encoded by hpt:HPSAT_00960.
- NAD + Octanoyl-ACP <-> NADH + H+ + (2E)-Octenoyl-[acp] in the cytosol. Trans Oct-2-Enoyl-[Acp] Reductase (EC 1.3.1.9, 2.3.1.86), encoded by hpt:HPSAT_00960.
- D-3-Hydroxyhexanoyl-[acp] <-> H2O + (2E)-Hexenoyl-[acp] in the cytosol. Fatty-Acid Synthase (EC 2.3.1.85, 2.3.1.86, 4.2.1.58), encoded by hps:HPSH_07120.
- (2E)-Hexenoyl-[acp] + NADPH + H+ <-> Hexanoyl-ACP + NADP in the cytosol. Enoyl-[Acyl-Carrier-Protein] Reductase (Nadph) (N-C6:0) (EC 1.3.1.10, 1.3.1.39, 2.3.1.85), encoded by hpt:HPSAT_00960.
- NAD + Hexanoyl-ACP <-> NADH + H+ + (2E)-Hexenoyl-[acp] in the cytosol. Trans Hex-2-Enoyl-[Acp]-Reductase (EC 1.3.1.9, 2.3.1.86), encoded by hpt:HPSAT_00960.
- (R)-3-Hydroxydecanoyl-[acyl-carrier protein] <-> H2O + H+ + (2E)-Decenoyl-[acp] in the cytosol. Fatty-Acid Synthase (EC 2.3.1.85, 2.3.1.86, 4.2.1.58), encoded by hps:HPSH_07120.
- Decanoyl-ACP + NAD <-> (2E)-Decenoyl-[acp] + NADH + 2 H+ in the cytosol. 2enoyl-acp reductase (c10:0) (EC 1.3.1.9, 2.3.1.86), encoded by hpt:HPSAT_00960.
- NADPH + 2 H+ + (2E)-Decenoyl-[acp] <-> NADP + Decanoyl-ACP in the cytosol. Enoyl-[Acyl-Carrier-Protein] Reductase (Nadph) (N-C10:0) (EC 1.3.1.10, 2.3.1.85), encoded by hpt:HPSAT_00960.
- (R)-3-Hydroxybutanoyl-[acyl-carrier protein] <-> H2O + But-2-enoyl-[acyl-carrier protein] in the cytosol. Crotonoyl-[Acyl-Carrier-Protein] Hydratase (EC 4.2.1.58), encoded by hps:HPSH_07120.
- NAD + Butyryl-ACP <-> NADH + But-2-enoyl-[acyl-carrier protein] + 2 H+ in the cytosol. 2enoyl-acp reductase (c4:0) (EC 1.3.1.9, 2.3.1.86), encoded by hpt:HPSAT_00960.
- NADPH + 2 H+ + But-2-enoyl-[acyl-carrier protein] <-> NADP + Butyryl-ACP in the cytosol. Enoyl-[Acyl-Carrier-Protein] Reductase (Nadph) (N-C4:0) (EC 1.3.1.10), encoded by hpt:HPSAT_00960.
- D-3-Hydroxydodecanoyl-[acp] <-> H2O + (2E)-Dodecenoyl-[acp] in the cytosol. Fatty-Acid Synthase (EC 2.3.1.85, 2.3.1.86, 4.2.1.58), encoded by hps:HPSH_07120.
- Dodecanoyl-ACP + NAD <-> (2E)-Dodecenoyl-[acp] + NADH + 2 H+ in the cytosol. Trans Dodec-2-Enoyl-[Acp] Reductase (EC 1.3.1.9, 2.3.1.86), encoded by hpt:HPSAT_00960.
- NADPH + 2 H+ + (2E)-Dodecenoyl-[acp] <-> NADP + Dodecanoyl-ACP in the cytosol. Enoyl-[Acyl-Carrier-Protein] Reductase (Nadph) (N-C12:0) (EC 1.3.1.10, 1.3.1.39, 2.3.1.85), encoded by hpt:HPSAT_00960.
- 2 H+ + R-3-hydroxypalmitoyl-acyl-carrierprotein- <-> H2O + (2E)-Hexadecenoyl-[acp] in the cytosol. Fatty-Acid Synthase (EC 2.3.1.85, 2.3.1.86, 4.2.1.61), encoded by hps:HPSH_07120.
- NADPH + (2E)-Hexadecenoyl-[acp] + H+ <-> NADP + hexadecanoyl-acp in the cytosol. Hexadecanoyl-[Acyl-Carrier Protein:Malonyl-Coa (EC 1.3.1.10, 2.3.1.85), encoded by hpt:HPSAT_00960.
- NAD + hexadecanoyl-acp <-> NADH + H+ + (2E)-Hexadecenoyl-[acp] in the cytosol. 2enoyl-acp reductase (c16:0) (EC 1.3.1.9, 2.3.1.86), encoded by hpt:HPSAT_00960.

Genes: hpt:HPSAT_00960, hpt:HPSAT_05175, hpt:HPSAT_04655, hps:HPSH_05560, hpt:HPSAT_04020, hps:HPSH_00445, ful:C4N20_00865, pmx:PERMA_1399, hpt:HPSAT_04000, hpt:HPSAT_04015, hps:HPSH_07120

Subsystem: Fatty acid biosynthesis